Inositol phosphate metabolism in an organism or community that the file does not name
Subsystem of model_delbrueckii (saranicolesousa/S4WC), a genome-scale metabolic model of an organism or community that the file does not name. It holds 9 reactions and 10 genes.
The model file names no subsystems; reactions are grouped by the subsystem or pathway that their identifiers have in BiGG, VMH, KEGG or MetaCyc, so a group may be only a fragment of its pathway.

1. ATP:1-phosphatidyl-1D-myo-inositol 3-phosphotransferase (2.7.1.137|2.7.1.154) (UF01295_C), EC 2.7.11.1
   ATP(4-) + 1-phosphatidyl-1D-myo-inositol(1-) => ADP(3-) + H+ + 1-phosphatidyl-1D-myo-inositol 3-phosphate(3-)  (cytosol)
   Genes: CCE92233 or CCE91559

2. ATP:1-phosphatidyl-1D-myo-inositol-3-phosphate 5-phosphotransferase (2.7.1.150) (UF01299_C)
   ATP(4-) + 1-phosphatidyl-1D-myo-inositol 3-phosphate(3-) => ADP(3-) + H+ + 1-phosphatidyl-1D-myo-inositol 3,5-bisphosphate(5-)  (cytosol)
   Genes: CCE92233 or CCE91559

3. 1-Phosphatidyl-1D-myo-inositol 3-phosphate 3-phosphohydrolase (3.1.3.64|3.1.3.67) (UF01662_C)
   H2O + 1-phosphatidyl-1D-myo-inositol 3-phosphate(3-) => phosphate + 1-phosphatidyl-1D-myo-inositol(1-)  (cytosol)
   Genes: CCE90632

4. ATP:1-Phosphatidyl-1D-myo-inositol 4-phosphotransferase (2.7.1.67) (UF01376_C)
   ATP(4-) + 1-phosphatidyl-1D-myo-inositol(1-) => ADP(3-) + H+ + 1-phosphatidyl-1D-myo-inositol 4-phosphate(3-)  (cytosol)
   Genes: CCE92261 or CCE92257

5. ATP:1-phosphatidyl-1D-myo-inositol-4-phosphate 5-phosphotransferase (2.7.1.68) (UF01377_C)
   ATP(4-) + 1-phosphatidyl-1D-myo-inositol 4-phosphate(3-) => ADP(3-) + H+ + 1-phosphatidyl-1D-myo-inositol 4,5-bisphosphate(5-)  (cytosol)
   Genes: CCE92261 or CCE92257

6. Phosphatidyl-myo-inositol-4.5-bisphosphate 4-phosphohydrolase (3.1.3.36) (UF01634_C)
   H2O + 1-phosphatidyl-1D-myo-inositol 4,5-bisphosphate(5-) => phosphate + 1-phosphatidyl-1D-myo-inositol 4-phosphate(3-)  (cytosol)
   Genes: CCE92937

7. 1-Phosphatidyl-D-myo-inositol inositolphosphohydrolase (3.1.4.3|3.1.4.11|4.6.1.13) (UF01705_C)
   H2O + 1-phosphatidyl-1D-myo-inositol(1-) => 1,2-diacyl-sn-glycerol + H+ + 1D-myo-inositol 1-phosphate  (cytosol)
   Genes: CCE93835

8. 1D-myo-inositol 1-phosphate phosphohydrolase (3.1.3.25) (UF01631_C)
   H2O + 1D-myo-inositol 1-phosphate => myo-Inositol + phosphate  (cytosol)
   Genes: CCE93372 or CCE92831

9. CDP-diacylglycerol:myo-inositol 3-phosphatidyltransferase (2.7.8.11) (UF01485_C)
   CDP-diacylglycerol(2-) + myo-Inositol => CMP(2-) + H+ + 1-phosphatidyl-1D-myo-inositol(1-)  (cytosol)
   Genes: CCE93129